Fructose and mannose metabolism in Limosilactobacillus reuteri MM4-1A
Subsystem of MegaModel for ASV00057 from 10 GCFs (ModelSEED/ProjectNotebooks), a genome-scale metabolic model of Limosilactobacillus reuteri MM4-1A. It holds 4 reactions and 4 genes.
The model file names no subsystems; reactions are grouped by the subsystem or pathway that their identifiers have in BiGG, VMH, KEGG or MetaCyc, so a group may be only a fragment of its pathway.

reaction | equation | compartment | EC | gene rule | PMID
D-Fructose-6-phosphate D-erythrose-4-phosphate-lyase | D-Fructose 6-phosphate + phosphate → Acetyl phosphate + D-Erythrose 4-phosphate + H2O | cytosol | 4.1.2.22 | 548485.3.peg.153 | -
D-Fructose 1-Phosphate D-Glyceraldehyde-3-Phosphate-Lyase | D-Fructose 1-phosphate ⇌ Dihydroxyacetone phosphate + D-Glyceraldehyde | cytosol | 4.1.2.13 | 548485.3.peg.1422 | -
Alpha-galactosidase (EC 3.2.1.22) | mannotriose (beta-1,4) + H2O ⇌ D-Galactose + Melibiose | cytosol | 3.2.1.22 | 548485.3.peg.1253 | -
D-Sorbitol Dehydrogenase (D-Fructose Producing) | D-glucitol + NAD+ → D-Fructose + H+ + NADH | cytosol | 1.1.1.14, 1.1.1.15 | 548485.3.peg.429 | -